A KEGG organism pathway
Organism: Staphylococcus aureus subsp. aureus JKD6159 (CA-MRSA) (Prokaryotes > Bacteria > Bacilli > Staphylococcus) (part 1 of 2)
Genes are placed on KEGG's reference pathway by orthology. The organism may not use every step.

## Reaction sequence 1
1. Pyruvate <=> (S)-2-Acetolactate. (S)-2-Acetolactate + CO2 <=> 2 Pyruvate (R00226, EC 2.2.1.6). Catalysed by acetolactate synthase I/II/III large subunit: ilvB (SAA6159_01967), alsS (SAA6159_02119); acetolactate synthase I/III small subunit: SAA6159_01968.
2. (S)-2-Acetolactate <=> 3-Hydroxy-3-methyl-2-oxobutanoic acid (R05071, EC 1.1.1.86). Catalysed by ketol-acid reductoisomerase: ilvC (SAA6159_01969).
3. 3-Hydroxy-3-methyl-2-oxobutanoic acid <=> (R)-2,3-Dihydroxy-3-methylbutanoate. (R)-2,3-Dihydroxy-3-methylbutanoate + NADP+ <=> 3-Hydroxy-3-methyl-2-oxobutanoic acid + NADPH + H+ (R04440, EC 1.1.1.86). Catalysed by ketol-acid reductoisomerase: ilvC.
- Alternative to steps 2-3: (S)-2-Acetolactate => (R)-2,3-Dihydroxy-3-methylbutanoate. (R)-2,3-Dihydroxy-3-methylbutanoate + NADP+ <=> (S)-2-Acetolactate + NADPH + H+ (R04439, EC 1.1.1.86). Catalysed by ketol-acid reductoisomerase: ilvC.
4. (R)-2,3-Dihydroxy-3-methylbutanoate <=> 3-Methyl-2-oxobutanoic acid. (R)-2,3-Dihydroxy-3-methylbutanoate <=> 3-Methyl-2-oxobutanoic acid + H2O (R04441, EC 4.2.1.9). Catalysed by dihydroxy-acid dehydratase: ilvD (SAA6159_01966).
5. 3-Methyl-2-oxobutanoic acid <=> L-Valine. L-Valine + 2-Oxoglutarate <=> 3-Methyl-2-oxobutanoic acid + L-Glutamate (R01214, EC 2.6.1.42). Catalysed by branched-chain amino acid aminotransferase: SAA6159_00508.
6. New starting compound: 2-Oxobutanoate <=> (S)-2-Aceto-2-hydroxybutanoate. Pyruvate + 2-Oxobutanoate <=> (S)-2-Aceto-2-hydroxybutanoate + CO2 (R08648, EC 2.2.1.6). Catalysed by acetolactate synthase I/II/III large subunit: ilvB, alsS; acetolactate synthase I/III small subunit: SAA6159_01968.
7. (S)-2-Aceto-2-hydroxybutanoate <=> (R)-3-Hydroxy-3-methyl-2-oxopentanoate (R05069, EC 1.1.1.86). Catalysed by ketol-acid reductoisomerase: ilvC.
8. (R)-3-Hydroxy-3-methyl-2-oxopentanoate <=> (R)-2,3-Dihydroxy-3-methylpentanoate. (R)-2,3-Dihydroxy-3-methylpentanoate + NADP+ <=> (R)-3-Hydroxy-3-methyl-2-oxopentanoate + NADPH + H+ (R05068, EC 1.1.1.86). Catalysed by ketol-acid reductoisomerase: ilvC.
9. (R)-2,3-Dihydroxy-3-methylpentanoate <=> (S)-3-Methyl-2-oxopentanoic acid. (R)-2,3-Dihydroxy-3-methylpentanoate <=> (S)-3-Methyl-2-oxopentanoic acid + H2O (R05070, EC 4.2.1.9). Catalysed by dihydroxy-acid dehydratase: ilvD.
10. (S)-3-Methyl-2-oxopentanoic acid <=> L-Isoleucine. L-Isoleucine + 2-Oxoglutarate <=> (S)-3-Methyl-2-oxopentanoic acid + L-Glutamate (R02199, EC 2.6.1.42). Catalysed by branched-chain amino acid aminotransferase: SAA6159_00508.

## Reaction sequence 2
1. GTP <=> 2,5-Diamino-6-(5-phospho-D-ribosylamino)pyrimidin-4(3H)-one. GTP + 4 H2O <=> Formate + 2,5-Diamino-6-(5-phospho-D-ribosylamino)pyrimidin-4(3H)-one + 2 Orthophosphate (R00425, EC 3.5.4.25). Catalysed by 3,4-dihydroxy 2-butanone 4-phosphate synthase / GTP cyclohydrolase II: SAA6159_01689.
2. 2,5-Diamino-6-(5-phospho-D-ribosylamino)pyrimidin-4(3H)-one <=> 5-Amino-6-(5'-phosphoribosylamino)uracil. 2,5-Diamino-6-(5-phospho-D-ribosylamino)pyrimidin-4(3H)-one + H2O <=> 5-Amino-6-(5'-phosphoribosylamino)uracil + Ammonia (R03459, EC 3.5.4.26). Catalysed by diaminohydroxyphosphoribosylaminopyrimidine deaminase / 5-amino-6-(5-phosphoribosylamino)uracil reductase: ribD (SAA6159_01691).
3. 5-Amino-6-(5'-phosphoribosylamino)uracil <=> 5-Amino-6-(5'-phospho-D-ribitylamino)uracil. 5-Amino-6-(5'-phospho-D-ribitylamino)uracil + NADP+ <=> 5-Amino-6-(5'-phosphoribosylamino)uracil + NADPH + H+ (R03458, EC 1.1.1.193). Catalysed by diaminohydroxyphosphoribosylaminopyrimidine deaminase / 5-amino-6-(5-phosphoribosylamino)uracil reductase: ribD.
4. 5-Amino-6-(5'-phospho-D-ribitylamino)uracil <=> 5-Amino-6-(1-D-ribitylamino)uracil. 5-Amino-6-(5'-phospho-D-ribitylamino)uracil + H2O <=> 5-Amino-6-(1-D-ribitylamino)uracil + Orthophosphate (R07280, EC 3.1.3.104). Catalysed by 5-amino-6-(5-phospho-D-ribitylamino)uracil phosphatase: SAA6159_00831.
5. New starting compound: D-Ribulose 5-phosphate <=> L-3,4-Dihydroxybutan-2-one 4-phosphate. D-Ribulose 5-phosphate <=> L-3,4-Dihydroxybutan-2-one 4-phosphate + Formate (R07281, EC 4.1.99.12). Catalysed by 3,4-dihydroxy 2-butanone 4-phosphate synthase / GTP cyclohydrolase II: SAA6159_01689.
6. 5-Amino-6-(1-D-ribitylamino)uracil + L-3,4-Dihydroxybutan-2-one 4-phosphate <=> 6,7-Dimethyl-8-(D-ribityl)lumazine. 5-Amino-6-(1-D-ribitylamino)uracil + L-3,4-Dihydroxybutan-2-one 4-phosphate <=> 6,7-Dimethyl-8-(D-ribityl)lumazine + 2 H2O + Orthophosphate (R04457, EC 2.5.1.78). Catalysed by 6,7-dimethyl-8-ribityllumazine synthase: ribE (SAA6159_01688).
7. 6,7-Dimethyl-8-(D-ribityl)lumazine <=> Riboflavin. 2 6,7-Dimethyl-8-(D-ribityl)lumazine <=> Riboflavin + 5-Amino-6-(1-D-ribitylamino)uracil (R00066, EC 2.5.1.9). Catalysed by riboflavin synthase: SAA6159_01690.
8. Riboflavin <=> FMN. ATP + Riboflavin <=> ADP + FMN (R00549, EC 2.7.1.26). Catalysed by riboflavin kinase / FMN adenylyltransferase: ribF (SAA6159_01127).
9. FMN <=> FAD. ATP + FMN <=> Diphosphate + FAD (R00161, EC 2.7.7.2). Catalysed by riboflavin kinase / FMN adenylyltransferase: ribF.

## Reaction sequence 3
1. Chorismate <=> Isochorismate (R01717, EC 5.4.4.2). Catalysed by menaquinone-specific isochorismate synthase: SAA6159_00899.
2. Isochorismate <=> 2-Succinyl-5-enolpyruvyl-6-hydroxy-3-cyclohexene-1-carboxylate. Isochorismate + 2-Oxoglutarate <=> 2-Succinyl-5-enolpyruvyl-6-hydroxy-3-cyclohexene-1-carboxylate + CO2 (R08165, EC 2.2.1.9). Catalysed by 2-succinyl-5-enolpyruvyl-6-hydroxy-3-cyclohexene-1-carboxylate synthase: menD (SAA6159_00900).
3. 2-Succinyl-5-enolpyruvyl-6-hydroxy-3-cyclohexene-1-carboxylate <=> (1R,6R)-6-Hydroxy-2-succinylcyclohexa-2,4-diene-1-carboxylate. 2-Succinyl-5-enolpyruvyl-6-hydroxy-3-cyclohexene-1-carboxylate <=> (1R,6R)-6-Hydroxy-2-succinylcyclohexa-2,4-diene-1-carboxylate + Pyruvate (R08166, EC 4.2.99.20). Catalysed by 2-succinyl-6-hydroxy-2,4-cyclohexadiene-1-carboxylate synthase: menH (SAA6159_00901).
4. (1R,6R)-6-Hydroxy-2-succinylcyclohexa-2,4-diene-1-carboxylate <=> 2-Succinylbenzoate. 2-Succinylbenzoate + H2O <=> (1R,6R)-6-Hydroxy-2-succinylcyclohexa-2,4-diene-1-carboxylate (R04031, EC 4.2.1.113). Catalysed by o-succinylbenzoate synthase: menC (SAA6159_01713).
5. 2-Succinylbenzoate <=> 2-Succinylbenzoyl-CoA. ATP + 2-Succinylbenzoate + CoA <=> AMP + Diphosphate + 2-Succinylbenzoyl-CoA (R04030, EC 6.2.1.26). Catalysed by o-succinylbenzoate---CoA ligase: menE (SAA6159_01714).
6. 2-Succinylbenzoyl-CoA <=> 1,4-Dihydroxy-2-naphthoyl-CoA. 2-Succinylbenzoyl-CoA <=> 1,4-Dihydroxy-2-naphthoyl-CoA + H2O (R07263, EC 4.1.3.36). Catalysed by naphthoate synthase: menB (SAA6159_00902).
7. 1,4-Dihydroxy-2-naphthoyl-CoA <=> 1,4-Dihydroxy-2-naphthoate. 1,4-Dihydroxy-2-naphthoyl-CoA + H2O <=> 1,4-Dihydroxy-2-naphthoate + CoA (R07262, EC 3.1.2.28). Catalysed by 1,4-dihydroxy-2-naphthoyl-CoA hydrolase: SAA6159_00803.
8. 1,4-Dihydroxy-2-naphthoate + all-trans-Polyprenyl diphosphate <=> Demethylmenaquinol. all-trans-Polyprenyl diphosphate + 1,4-Dihydroxy-2-naphthoate <=> Demethylmenaquinol + Diphosphate + CO2 (R10757, EC 2.5.1.74). Catalysed by 1,4-dihydroxy-2-naphthoate polyprenyltransferase: SAA6159_00898.
9. Demethylmenaquinol <=> Menaquinol. Demethylmenaquinol + S-Adenosyl-L-methionine <=> Menaquinol + S-Adenosyl-L-homocysteine (R09736, EC 2.1.1.163). Catalysed by demethylmenaquinone methyltransferase / 2-methoxy-6-polyprenyl-1,4-benzoquinol methylase: SAA6159_01335.

## Reaction sequence 4
1. Phosphoenolpyruvate + D-Erythrose 4-phosphate <=> 2-Dehydro-3-deoxy-D-arabino-heptonate 7-phosphate. Phosphoenolpyruvate + D-Erythrose 4-phosphate + H2O <=> 2-Dehydro-3-deoxy-D-arabino-heptonate 7-phosphate + Orthophosphate (R01826, EC 2.5.1.54). Catalysed by 3-deoxy-7-phosphoheptulonate synthase / chorismate mutase: SAA6159_01660.
2. 2-Dehydro-3-deoxy-D-arabino-heptonate 7-phosphate <=> 3-Dehydroquinate. 2-Dehydro-3-deoxy-D-arabino-heptonate 7-phosphate <=> 3-Dehydroquinate + Orthophosphate (R03083, EC 4.2.3.4). Catalysed by 3-dehydroquinate synthase: aroB (SAA6159_01330).
3. 3-Dehydroquinate <=> 3-Dehydroshikimate. 3-Dehydroquinate <=> 3-Dehydroshikimate + H2O (R03084, EC 4.2.1.10). Catalysed by 3-dehydroquinate dehydratase I: aroD (SAA6159_00760).
4. 3-Dehydroshikimate <=> Shikimate. Shikimate + NADP+ <=> 3-Dehydroshikimate + NADPH + H+ (R02413, EC 1.1.1.25). Catalysed by shikimate dehydrogenase: aroE (SAA6159_01531).
5. Shikimate <=> Shikimate 3-phosphate. ATP + Shikimate <=> ADP + Shikimate 3-phosphate (R02412, EC 2.7.1.71). Catalysed by shikimate kinase: SAA6159_01473.
6. Shikimate 3-phosphate <=> 5-O-(1-Carboxyvinyl)-3-phosphoshikimate. Phosphoenolpyruvate + Shikimate 3-phosphate <=> Orthophosphate + 5-O-(1-Carboxyvinyl)-3-phosphoshikimate (R03460, EC 2.5.1.19). Catalysed by 3-phosphoshikimate 1-carboxyvinyltransferase: aroA (SAA6159_01329).
7. 5-O-(1-Carboxyvinyl)-3-phosphoshikimate <=> Chorismate. 5-O-(1-Carboxyvinyl)-3-phosphoshikimate <=> Chorismate + Orthophosphate (R01714, EC 4.2.3.5). Catalysed by chorismate synthase: aroC (SAA6159_01331).

## Reaction sequence 5
1. L-Serine <=> O-Phospho-L-serine. ATP + L-Serine <=> ADP + O-Phospho-L-serine (R12344, EC 2.7.1.225). Catalysed by L-serine kinase (ATP) / ParB family transcriptional regulator, heme-responsive regulator: sbnI (SAA6159_00107).
2. O-Phospho-L-serine <=> N-[(2S)-2-Amino-2-carboxyethyl]-L-glutamate. O-Phospho-L-serine + L-Glutamate <=> N-[(2S)-2-Amino-2-carboxyethyl]-L-glutamate + Orthophosphate (R11705, EC 2.5.1.140). Catalysed by N-(2-amino-2-carboxyethyl)-L-glutamate synthase: sbnA (SAA6159_00099).
3. N-[(2S)-2-Amino-2-carboxyethyl]-L-glutamate <=> L-2,3-Diaminopropanoate. N-[(2S)-2-Amino-2-carboxyethyl]-L-glutamate + NAD+ + H2O <=> 2-Oxoglutarate + L-2,3-Diaminopropanoate + NADH + H+ (R11655, EC 1.5.1.51). Catalysed by N-[(2S)-2-amino-2-carboxyethyl]-L-glutamate dehydrogenase: sbnB (SAA6159_00100).
4. L-2,3-Diaminopropanoate + Citrate <=> 2-[(L-Alanin-3-ylcarbamoyl)methyl]-2-hydroxybutanedioate. ATP + L-2,3-Diaminopropanoate + Citrate <=> AMP + Diphosphate + 2-[(L-Alanin-3-ylcarbamoyl)methyl]-2-hydroxybutanedioate (R12308, EC 6.3.2.54). Catalysed by L-2,3-diaminopropanoate---citrate ligase: sbnE (SAA6159_00103).
5. 2-[(L-Alanin-3-ylcarbamoyl)methyl]-2-hydroxybutanedioate <=> 2-[(2-Aminoethylcarbamoyl)methyl]-2-hydroxybutanedioate. 2-[(L-Alanin-3-ylcarbamoyl)methyl]-2-hydroxybutanedioate <=> 2-[(2-Aminoethylcarbamoyl)methyl]-2-hydroxybutanedioate + CO2 (R12309, EC 4.1.1.117). Catalysed by 2-[(L-alanin-3-ylcarbamoyl)methyl]-2-hydroxybutanedioate decarboxylase: sbnH (SAA6159_00106).
6. 2-[(2-Aminoethylcarbamoyl)methyl]-2-hydroxybutanedioate <=> 2-[(L-Alanin-3-ylcarbamoyl)methyl]-3-(2-aminoethylcarbamoyl)-2-hydroxypropanoate. ATP + 2-[(2-Aminoethylcarbamoyl)methyl]-2-hydroxybutanedioate + L-2,3-Diaminopropanoate <=> AMP + Diphosphate + 2-[(L-Alanin-3-ylcarbamoyl)methyl]-3-(2-aminoethylcarbamoyl)-2-hydroxypropanoate (R12311, EC 6.3.2.55). Catalysed by 2-[(L-alanin-3-ylcarbamoyl)methyl]-3-(2-aminoethylcarbamoyl)-2-hydroxypropanoate/diaminobutyryl-citryl-ethanolamine synthase: sbnF (SAA6159_00104).
7. 2-[(L-Alanin-3-ylcarbamoyl)methyl]-3-(2-aminoethylcarbamoyl)-2-hydroxypropanoate <=> Staphyloferrin B. ATP + 2-[(L-Alanin-3-ylcarbamoyl)methyl]-3-(2-aminoethylcarbamoyl)-2-hydroxypropanoate + 2-Oxoglutarate <=> AMP + Diphosphate + Staphyloferrin B (R12312, EC 6.3.2.56). Catalysed by staphyloferrin B/achromobactin synthase: sbnC (SAA6159_00101).

## Reaction sequence 6
1. L-Aspartate <=> 4-Phospho-L-aspartate. ATP + L-Aspartate <=> ADP + 4-Phospho-L-aspartate (R00480, EC 2.7.2.4). Catalysed by aspartate kinase: SAA6159_01194, SAA6159_01259.
2. 4-Phospho-L-aspartate <=> L-Aspartate 4-semialdehyde. L-Aspartate 4-semialdehyde + Orthophosphate + NADP+ <=> 4-Phospho-L-aspartate + NADPH + H+ (R02291, EC 1.2.1.11). Catalysed by aspartate-semialdehyde dehydrogenase: SAA6159_01260.
3. L-Aspartate 4-semialdehyde <=> L-Homoserine. L-Homoserine + NAD+ <=> L-Aspartate 4-semialdehyde + NADH + H+ (R01773, EC 1.1.1.3). Catalysed by homoserine dehydrogenase: SAA6159_01195. Alternatively: L-Homoserine + NADP+ <=> L-Aspartate 4-semialdehyde + NADPH + H+ (R01775, EC 1.1.1.3). Catalysed by homoserine dehydrogenase: SAA6159_01195.
4. L-Homoserine <=> O-Phospho-L-homoserine. ATP + L-Homoserine <=> ADP + O-Phospho-L-homoserine (R01771, EC 2.7.1.39). Catalysed by homoserine kinase: thrB (SAA6159_01197).
5. O-Phospho-L-homoserine <=> L-Threonine. O-Phospho-L-homoserine + H2O <=> L-Threonine + Orthophosphate (R01466, EC 4.2.3.1). Catalysed by threonine synthase: thrC (SAA6159_01196).

## Reaction sequence 7
1. L-Valine <=> 3-Methyl-2-oxobutanoic acid. Reaction R01214 (SAA6159_00508), as in step 5 of reaction sequence 1.
2. 3-Methyl-2-oxobutanoic acid <=> 2-Dehydropantoate. 5,10-Methylenetetrahydrofolate + 3-Methyl-2-oxobutanoic acid + H2O <=> Tetrahydrofolate + 2-Dehydropantoate (R01226, EC 2.1.2.11). Catalysed by 3-methyl-2-oxobutanoate hydroxymethyltransferase: panB (SAA6159_02495).
3. 2-Dehydropantoate <=> (R)-Pantoate. (R)-Pantoate + NADP+ <=> 2-Dehydropantoate + NADPH + H+ (R02472, EC 1.1.1.169). Catalysed by 2-dehydropantoate 2-reductase: SAA6159_02341, SAA6159_02496.
4. New starting compound: L-Aspartate <=> beta-Alanine. L-Aspartate <=> beta-Alanine + CO2 (R00489, EC 4.1.1.11). Catalysed by aspartate 1-decarboxylase: SAA6159_02493.
5. (R)-Pantoate + beta-Alanine <=> Pantothenate. ATP + (R)-Pantoate + beta-Alanine <=> AMP + Diphosphate + Pantothenate (R02473, EC 6.3.2.1). Catalysed by pantoate--beta-alanine ligase: panC (SAA6159_02494).

## Reaction sequence 8
1. trans,trans-Farnesyl diphosphate <=> Presqualene diphosphate. 2 trans,trans-Farnesyl diphosphate <=> Diphosphate + Presqualene diphosphate (R00702, EC 2.5.1.96). Catalysed by 4,4'-diapophytoene synthase: SAA6159_02458.
2. Presqualene diphosphate <=> 4,4'-Diapophytoene. Presqualene diphosphate <=> 4,4'-Diapophytoene + Diphosphate (R09793, EC 2.5.1.96). Catalysed by 4,4'-diapophytoene synthase: SAA6159_02458.
3. 4,4'-Diapophytoene <=> 4,4'-Diaponeurosporene. 4,4'-Diapophytoene + 3 FAD <=> 4,4'-Diaponeurosporene + 3 FADH2 (R07653, EC 1.3.8.2). Catalysed by 4,4'-diapophytoene desaturase: SAA6159_02457.
4. 4,4'-Diaponeurosporene => 4,4'-Diaponeurosporen-4-al. 4,4'-Diaponeurosporene + 2 Reduced acceptor + 2 Oxygen <=> 4,4'-Diaponeurosporen-4-al + 2 Acceptor + 3 H2O (R09727, EC 1.14.99.44). Catalysed by diapolycopene oxygenase: SAA6159_02460.
5. 4,4'-Diaponeurosporen-4-al => 4,4'-Diaponeurosporenic acid. 4,4'-Diaponeurosporen-4-al + Reduced acceptor + Oxygen <=> 4,4'-Diaponeurosporenic acid + Acceptor + H2O (R09728, EC 1.2.99.-). Catalysed by 4,4'-diapolycopenoate synthase / 4,4'-diaponeurosporenal dehydrogenase: SAA6159_01852; diapolycopene oxygenase: SAA6159_02460.
6. 4,4'-Diaponeurosporenic acid <=> Glucosyl-4,4'-diaponeurosporenoate (R07655, EC 2.4.1.-). Catalysed by 4,4'-diaponeurosporenoate glycosyltransferase: crtQ (SAA6159_02459).
7. Glucosyl-4,4'-diaponeurosporenoate <=> Staphyloxanthin (R07656, EC 2.3.1.-). Catalysed by glycosyl-4,4'-diaponeurosporenoate acyltransferase: crtO (SAA6159_02461).

## Reaction sequence 9
1. 3-Methyl-2-oxobutanoic acid + Acetyl-CoA <=> alpha-Isopropylmalate. alpha-Isopropylmalate + CoA <=> Acetyl-CoA + 3-Methyl-2-oxobutanoic acid + H2O (R01213, EC 2.3.3.13). Catalysed by 2-isopropylmalate synthase: SAA6159_01970.
2. alpha-Isopropylmalate <=> (2R,3S)-3-Isopropylmalate. alpha-Isopropylmalate <=> 2-Isopropylmaleate + H2O (R03968, EC 4.2.1.33). Catalysed by 3-isopropylmalate/(R)-2-methylmalate dehydratase large subunit: leuC (SAA6159_01972); 3-isopropylmalate/(R)-2-methylmalate dehydratase small subunit: leuD (SAA6159_01973). Then: (2R,3S)-3-Isopropylmalate <=> 2-Isopropylmaleate + H2O (R04001, EC 4.2.1.33). Catalysed by 3-isopropylmalate/(R)-2-methylmalate dehydratase large subunit: leuC; 3-isopropylmalate/(R)-2-methylmalate dehydratase small subunit: leuD.
3. (2R,3S)-3-Isopropylmalate => 4-Methyl-2-oxopentanoate. (2R,3S)-3-Isopropylmalate + NAD+ <=> (2S)-2-Isopropyl-3-oxosuccinate + NADH + H+ (R04426, EC 1.1.1.85). Catalysed by 3-isopropylmalate dehydrogenase: leuB (SAA6159_01971). Then: 4-Methyl-2-oxopentanoate + CO2 <=> (2S)-2-Isopropyl-3-oxosuccinate (R01652). Non-enzymatic.

## Reaction sequence 10
1. Dimethylallyl diphosphate + Isopentenyl diphosphate <=> Geranyl diphosphate. Dimethylallyl diphosphate + Isopentenyl diphosphate <=> Diphosphate + Geranyl diphosphate (R01658, EC 2.5.1.1). Catalysed by geranylgeranyl diphosphate synthase, type II: SAA6159_01457.
2. Geranyl diphosphate + Isopentenyl diphosphate <=> trans,trans-Farnesyl diphosphate. Geranyl diphosphate + Isopentenyl diphosphate <=> Diphosphate + trans,trans-Farnesyl diphosphate (R02003, EC 2.5.1.10). Catalysed by geranylgeranyl diphosphate synthase, type II: SAA6159_01457.
3. trans,trans-Farnesyl diphosphate + Isopentenyl diphosphate <=> Geranylgeranyl diphosphate. trans,trans-Farnesyl diphosphate + Isopentenyl diphosphate <=> Diphosphate + Geranylgeranyl diphosphate (R02061, EC 2.5.1.29). Catalysed by geranylgeranyl diphosphate synthase, type II: SAA6159_01457.

## Reaction sequence 11
1. L-Ornithine <=> D-Ornithine (R00672, EC 5.1.1.12). Catalysed by ornithine racemase: sfaC (SAA6159_02089).
2. D-Ornithine + Citrate <=> N5-Citryl-D-ornithine. D-Ornithine + Citrate + ATP <=> N5-Citryl-D-ornithine + AMP + Diphosphate (R12353, EC 6.3.2.58). Catalysed by D-ornithine---citrate ligase: sfaD (SAA6159_02092).
3. N5-Citryl-D-ornithine + Citrate <=> Staphyloferrin A. N5-Citryl-D-ornithine + Citrate + ATP <=> Staphyloferrin A + AMP + Diphosphate (R12354, EC 6.3.2.57). Catalysed by staphyloferrin A synthase: sfaB (SAA6159_02090).

## Reaction sequence 12
1. L-Serine <=> O-Acetyl-L-serine. L-Serine + Acetyl-CoA <=> O-Acetyl-L-serine + CoA (R00586, EC 2.3.1.30). Catalysed by serine O-acetyltransferase: cysE (SAA6159_00482).
2. O-Acetyl-L-serine + Hydrogen sulfide <=> L-Cysteine. O-Acetyl-L-serine + Hydrogen sulfide <=> L-Cysteine + Acetate (R00897, EC 2.5.1.47). Catalysed by cysteine synthase: cysK (SAA6159_00464).

## Reaction sequence 13 (genes listed for only part of it)
1. L-Glutamate <=> L-Glutamyl-tRNA(Glu). Reaction R05578. No gene is listed for this step.
2. L-Glutamyl-tRNA(Glu) <=> (S)-4-Amino-5-oxopentanoate. L-Glutamyl-tRNA(Glu) + NADPH + H+ <=> (S)-4-Amino-5-oxopentanoate + tRNA(Glu) + NADP+ (R04109, EC 1.2.1.70). Catalysed by glutamyl-tRNA reductase: hemA (SAA6159_01597).
3. (S)-4-Amino-5-oxopentanoate <=> 5-Aminolevulinate. 5-Aminolevulinate <=> (S)-4-Amino-5-oxopentanoate (R02272, EC 5.4.3.8). Catalysed by glutamate-1-semialdehyde 2,1-aminomutase: hemL (SAA6159_01592), SAA6159_01795.
4. 5-Aminolevulinate <=> Porphobilinogen. 2 5-Aminolevulinate <=> Porphobilinogen + 2 H2O (R00036, EC 4.2.1.24). Catalysed by porphobilinogen synthase: hemB (SAA6159_01593).
5. Porphobilinogen <=> Hydroxymethylbilane. 4 Porphobilinogen + H2O <=> Hydroxymethylbilane + 4 Ammonia (R00084, EC 2.5.1.61). Catalysed by hydroxymethylbilane synthase: hemC (SAA6159_01595).
6. Hydroxymethylbilane <=> Uroporphyrinogen III. Hydroxymethylbilane <=> Uroporphyrinogen III + H2O (R03165, EC 4.2.1.75). Catalysed by uroporphyrinogen-III synthase: SAA6159_01594.
7. Uroporphyrinogen III <=> Coproporphyrinogen III. Uroporphyrinogen III <=> Coproporphyrinogen III + 4 CO2 (R03197, EC 4.1.1.37). Catalysed by uroporphyrinogen decarboxylase: hemE (SAA6159_01762).
8. Coproporphyrinogen III <=> Protoporphyrinogen IX. Reaction R03220 or R06895. No gene is listed for this step.
9. Protoporphyrinogen IX <=> Protoporphyrin. Protoporphyrinogen IX + 3 Oxygen <=> Protoporphyrin + 3 Hydrogen peroxide (R03222, EC 1.3.3.4). Catalysed by protoporphyrinogen/coproporphyrinogen III oxidase: hemY (SAA6159_01760).
10. Protoporphyrin <=> Heme. Protoporphyrin + Fe2+ <=> Heme + 2 H+ (R00310, EC 4.98.1.1). Catalysed by protoporphyrin/coproporphyrin ferrochelatase: hemH (SAA6159_01761).

## Reaction sequence 14 (genes listed for only part of it)
1. 5-Phospho-alpha-D-ribose 1-diphosphate <=> 1-(5-Phospho-D-ribosyl)-ATP. 1-(5-Phospho-D-ribosyl)-ATP + Diphosphate <=> ATP + 5-Phospho-alpha-D-ribose 1-diphosphate (R01071, EC 2.4.2.17). Catalysed by ATP phosphoribosyltransferase: hisG (SAA6159_02576).
2. 1-(5-Phospho-D-ribosyl)-ATP <=> Phosphoribosyl-AMP. Reaction R04035. No gene is listed for this step.
3. Phosphoribosyl-AMP <=> 5-(5-Phospho-D-ribosylaminoformimino)-1-(5-phosphoribosyl)-imidazole-4-carboxamide. Reaction R04037. No gene is listed for this step.
4. 5-(5-Phospho-D-ribosylaminoformimino)-1-(5-phosphoribosyl)-imidazole-4-carboxamide <=> N-(5'-Phospho-D-1'-ribulosylformimino)-5-amino-1-(5''-phospho-D-ribosyl)-4-imidazolecarboxamide (R04640, EC 5.3.1.16). Catalysed by phosphoribosylformimino-5-aminoimidazole carboxamide ribotide isomerase: hisA (SAA6159_02571).
5. N-(5'-Phospho-D-1'-ribulosylformimino)-5-amino-1-(5''-phospho-D-ribosyl)-4-imidazolecarboxamide <=> D-erythro-1-(Imidazol-4-yl)glycerol 3-phosphate. N-(5'-Phospho-D-1'-ribulosylformimino)-5-amino-1-(5''-phospho-D-ribosyl)-4-imidazolecarboxamide + L-Glutamine <=> D-erythro-1-(Imidazol-4-yl)glycerol 3-phosphate + 1-(5'-Phosphoribosyl)-5-amino-4-imidazolecarboxamide + L-Glutamate (R04558, EC 4.3.2.10). Catalysed by imidazole glycerol-phosphate synthase subunit HisH: hisH (SAA6159_02572).
6. D-erythro-1-(Imidazol-4-yl)glycerol 3-phosphate <=> 3-(Imidazol-4-yl)-2-oxopropyl phosphate. D-erythro-1-(Imidazol-4-yl)glycerol 3-phosphate <=> 3-(Imidazol-4-yl)-2-oxopropyl phosphate + H2O (R03457, EC 4.2.1.19). Catalysed by imidazoleglycerol-phosphate dehydratase: hisB (SAA6159_02573).
7. 3-(Imidazol-4-yl)-2-oxopropyl phosphate <=> L-Histidinol phosphate. L-Histidinol phosphate + 2-Oxoglutarate <=> 3-(Imidazol-4-yl)-2-oxopropyl phosphate + L-Glutamate (R03243, EC 2.6.1.9). Catalysed by histidinol-phosphate aminotransferase: hisC (SAA6159_00678), SAA6159_02574.
8. L-Histidinol phosphate <=> L-Histidinol. Reaction R03013. No gene is listed for this step.
9. L-Histidinol <=> L-Histidinal. L-Histidinol + NAD+ <=> L-Histidinal + NADH + H+ (R03012, EC 1.1.1.23). Catalysed by histidinol dehydrogenase: hisD (SAA6159_02575).
10. L-Histidinal <=> L-Histidine. L-Histidinal + H2O + NAD+ <=> L-Histidine + NADH + H+ (R01163, EC 1.1.1.23). Catalysed by histidinol dehydrogenase: hisD.

## Reaction sequence 15 (genes listed for only part of it)
1. L-Glutamyl-tRNA(Glu) <=> (S)-4-Amino-5-oxopentanoate. Reaction R04109 (hemA), as in step 2 of reaction sequence 13.
2. (S)-4-Amino-5-oxopentanoate <=> 5-Aminolevulinate. Reaction R02272 (hemL, SAA6159_01795), as in step 3 of reaction sequence 13.
3. 5-Aminolevulinate <=> Porphobilinogen. Reaction R00036 (hemB), as in step 4 of reaction sequence 13.
4. Porphobilinogen <=> Hydroxymethylbilane. Reaction R00084 (hemC), as in step 5 of reaction sequence 13.
5. Hydroxymethylbilane <=> Uroporphyrinogen III. Reaction R03165 (SAA6159_01594), as in step 6 of reaction sequence 13.
6. Uroporphyrinogen III <=> Precorrin 2. 2 S-Adenosyl-L-methionine + Uroporphyrinogen III <=> 2 S-Adenosyl-L-homocysteine + Precorrin 2 (R03194, EC 2.1.1.107). Catalysed by uroporphyrin-III C-methyltransferase: cobA (SAA6159_02299).
7. Precorrin 2 <=> Sirohydrochlorin. Precorrin 2 + NAD+ <=> Sirohydrochlorin + NADH + H+ (R03947, EC 1.3.1.76). Catalysed by precorrin-2 dehydrogenase: SAA6159_02515.
8. Sirohydrochlorin <=> Siroheme. Reaction R02864. No gene is listed for this step.

## Reaction sequence 16 (genes listed for only part of it)
1. L-Aspartate <=> 4-Phospho-L-aspartate. Reaction R00480 (SAA6159_01194, SAA6159_01259), as in step 1 of reaction sequence 6.
2. 4-Phospho-L-aspartate <=> L-Aspartate 4-semialdehyde. Reaction R02291 (SAA6159_01260), as in step 2 of reaction sequence 6.
3. L-Aspartate 4-semialdehyde <=> (2S,4S)-4-Hydroxy-2,3,4,5-tetrahydrodipicolinate. L-Aspartate 4-semialdehyde + Pyruvate <=> (2S,4S)-4-Hydroxy-2,3,4,5-tetrahydrodipicolinate + H2O (R10147, EC 4.3.3.7). Catalysed by 4-hydroxy-tetrahydrodipicolinate synthase: dapA (SAA6159_01261).
4. (2S,4S)-4-Hydroxy-2,3,4,5-tetrahydrodipicolinate <=> 2,3,4,5-Tetrahydrodipicolinate. 2,3,4,5-Tetrahydrodipicolinate + NAD+ + H2O <=> (2S,4S)-4-Hydroxy-2,3,4,5-tetrahydrodipicolinate + NADH + H+ (R04198, EC 1.17.1.8). Catalysed by 4-hydroxy-tetrahydrodipicolinate reductase: dapB (SAA6159_01262). Alternatively: 2,3,4,5-Tetrahydrodipicolinate + NADP+ + H2O <=> (2S,4S)-4-Hydroxy-2,3,4,5-tetrahydrodipicolinate + NADPH + H+ (R04199, EC 1.17.1.8). Catalysed by 4-hydroxy-tetrahydrodipicolinate reductase: dapB.
5. 2,3,4,5-Tetrahydrodipicolinate <=> LL-2,6-Diaminoheptanedioate. Reaction R07613. No gene is listed for this step.
6. LL-2,6-Diaminoheptanedioate <=> meso-2,6-Diaminoheptanedioate. Reaction R02735. No gene is listed for this step.
7. meso-2,6-Diaminoheptanedioate <=> L-Lysine. meso-2,6-Diaminoheptanedioate <=> L-Lysine + CO2 (R00451, EC 4.1.1.20). Catalysed by diaminopimelate decarboxylase: lysA (SAA6159_01266).

## Reaction sequence 17
1. Chorismate <=> Anthranilate. Chorismate + Ammonia <=> Anthranilate + Pyruvate + H2O (R00985, EC 4.1.3.27). Catalysed by anthranilate synthase component I: SAA6159_01233; anthranilate synthase component II: SAA6159_01234. Alternatively: Chorismate + L-Glutamine <=> Anthranilate + Pyruvate + L-Glutamate (R00986, EC 4.1.3.27). Catalysed by anthranilate synthase component I: SAA6159_01233; anthranilate synthase component II: SAA6159_01234.
2. Anthranilate <=> N-(5-Phospho-D-ribosyl)anthranilate. N-(5-Phospho-D-ribosyl)anthranilate + Diphosphate <=> Anthranilate + 5-Phospho-alpha-D-ribose 1-diphosphate (R01073, EC 2.4.2.18). Catalysed by anthranilate phosphoribosyltransferase: trpD (SAA6159_01235).
3. N-(5-Phospho-D-ribosyl)anthranilate <=> 1-(2-Carboxyphenylamino)-1-deoxy-D-ribulose 5-phosphate (R03509, EC 5.3.1.24). Catalysed by phosphoribosylanthranilate isomerase: SAA6159_01237.
4. 1-(2-Carboxyphenylamino)-1-deoxy-D-ribulose 5-phosphate <=> Indoleglycerol phosphate. 1-(2-Carboxyphenylamino)-1-deoxy-D-ribulose 5-phosphate <=> Indoleglycerol phosphate + CO2 + H2O (R03508, EC 4.1.1.48). Catalysed by indole-3-glycerol phosphate synthase: trpC (SAA6159_01236).
5. Indoleglycerol phosphate <=> L-Tryptophan. L-Serine + Indoleglycerol phosphate <=> L-Tryptophan + D-Glyceraldehyde 3-phosphate + H2O (R02722, EC 4.2.1.20). Catalysed by tryptophan synthase alpha chain: trpA (SAA6159_01240).

## Reaction sequence 18 (genes listed for only part of it)
1. Acetyl-CoA <=> Acetoacetyl-CoA. 2 Acetyl-CoA <=> CoA + Acetoacetyl-CoA (R00238, EC 2.3.1.16, 2.3.1.9). Catalysed by acetyl-CoA C-acetyltransferase: SAA6159_00328, SAA6159_00529; acetyl-CoA acyltransferase: SAA6159_00205.
2. Acetoacetyl-CoA + Acetyl-CoA <=> (S)-3-Hydroxy-3-methylglutaryl-CoA. (S)-3-Hydroxy-3-methylglutaryl-CoA + CoA <=> Acetyl-CoA + H2O + Acetoacetyl-CoA (R01978, EC 2.3.3.10). Catalysed by hydroxymethylglutaryl-CoA synthase: SAA6159_02442.
3. (S)-3-Hydroxy-3-methylglutaryl-CoA <=> (R)-Mevalonate. Reaction R02082. No gene is listed for this step.
4. (R)-Mevalonate <=> (R)-5-Phosphomevalonate. ATP + (R)-Mevalonate <=> ADP + (R)-5-Phosphomevalonate (R02245, EC 2.7.1.36). Catalysed by mevalonate kinase: mvk (SAA6159_00543).
5. (R)-5-Phosphomevalonate <=> (R)-5-Diphosphomevalonate. ATP + (R)-5-Phosphomevalonate <=> ADP + (R)-5-Diphosphomevalonate (R03245, EC 2.7.4.2). Catalysed by phosphomevalonate kinase: SAA6159_00545.
6. (R)-5-Diphosphomevalonate <=> Isopentenyl diphosphate. ATP + (R)-5-Diphosphomevalonate <=> ADP + Orthophosphate + Isopentenyl diphosphate + CO2 (R01121, EC 4.1.1.33). Catalysed by diphosphomevalonate decarboxylase: mvaD (SAA6159_00544).
7. Isopentenyl diphosphate <=> Dimethylallyl diphosphate (R01123, EC 5.3.3.2). Catalysed by isopentenyl-diphosphate Delta-isomerase: fni (SAA6159_02250).

## Reaction sequence 19 (genes listed for only part of it)
1. Ammonia <=> L-Glutamine. ATP + L-Glutamate + Ammonia <=> ADP + Orthophosphate + L-Glutamine (R00253, EC 6.3.1.2). Catalysed by glutamine synthetase: glnA (SAA6159_01163).
2. L-Glutamine <=> Carbamoyl phosphate. 2 ATP + L-Glutamine + HCO3- + H2O <=> 2 ADP + Orthophosphate + L-Glutamate + Carbamoyl phosphate (R00575, EC 6.3.5.5). Catalysed by carbamoyl-phosphate synthase large subunit: carB (SAA6159_01056); carbamoyl-phosphate synthase small subunit: SAA6159_01055.
3. Carbamoyl phosphate <=> L-Citrulline. Carbamoyl phosphate + L-Ornithine <=> Orthophosphate + L-Citrulline (R01398, EC 2.1.3.3). Catalysed by ornithine carbamoyltransferase: argF (SAA6159_01019), argF (SAA6159_02530).
4. L-Citrulline <=> N-(L-Arginino)succinate. ATP + L-Citrulline + L-Aspartate <=> AMP + Diphosphate + N-(L-Arginino)succinate (R01954, EC 6.3.4.5). Catalysed by argininosuccinate synthase: SAA6159_00820.
5. N-(L-Arginino)succinate <=> L-Arginine. N-(L-Arginino)succinate <=> Fumarate + L-Arginine (R01086, EC 4.3.2.1). Catalysed by argininosuccinate lyase: argH (SAA6159_00819).
6. L-Arginine <=> CO2 + Ammonia. Reaction R13308. No gene is listed for this step.

## Reaction sequence 20
1. Chorismate <=> Prephenate (R01715, EC 5.4.99.5). Catalysed by chorismate mutase: SAA6159_01575; 3-deoxy-7-phosphoheptulonate synthase / chorismate mutase: SAA6159_01660.
2. Prephenate <=> Phenylpyruvate. Prephenate <=> Phenylpyruvate + H2O + CO2 (R01373, EC 4.2.1.51). Catalysed by prephenate dehydratase: SAA6159_01847.
3. Phenylpyruvate <=> L-Phenylalanine. L-Phenylalanine + 2-Oxoglutarate <=> Phenylpyruvate + L-Glutamate (R00694, EC 2.6.1.9). Catalysed by histidinol-phosphate aminotransferase: hisC, SAA6159_02574.

## Further reactions
- 3-Oxo-OPC8-CoA <=> OPC6-CoA. OPC6-CoA + Acetyl-CoA <=> CoA + 3-Oxo-OPC8-CoA (R07891, EC 2.3.1.16). Catalysed by acetyl-CoA acyltransferase: SAA6159_00205.
- 3-Oxo-OPC6-CoA <=> OPC4-CoA. OPC4-CoA + Acetyl-CoA <=> CoA + 3-Oxo-OPC6-CoA (R07895, EC 2.3.1.16). Catalysed by acetyl-CoA acyltransferase: SAA6159_00205.
- 3-Oxo-OPC4-CoA <=> (+)-7-Isojasmonic acid CoA. (+)-7-Isojasmonic acid CoA + Acetyl-CoA <=> CoA + 3-Oxo-OPC4-CoA (R07899, EC 2.3.1.16). Catalysed by acetyl-CoA acyltransferase: SAA6159_00205.
- (S)-3-Hydroxy-3-methylglutaryl-CoA <=> (R)-Mevalonate. (R)-Mevalonate + CoA + 2 NAD+ <=> (S)-3-Hydroxy-3-methylglutaryl-CoA + 2 NADH + 2 H+ (R02081, EC 1.1.1.88). Catalysed by hydroxymethylglutaryl-CoA reductase: SAA6159_02441.
- 2-Phosphoglycolate <=> Glycolate. 2-Phosphoglycolate + H2O <=> Glycolate + Orthophosphate (R01334, EC 3.1.3.18). Catalysed by phosphoglycolate phosphatase: SAA6159_00509, SAA6159_00526.
- Hydrogen peroxide <=> Oxygen. 2 Hydrogen peroxide <=> Oxygen + 2 H2O (R00009, EC 1.11.1.6). Catalysed by catalase: SAA6159_01201.
- Glycine <=> L-Serine. 5,10-Methylenetetrahydrofolate + Glycine + H2O <=> Tetrahydrofolate + L-Serine (R00945, EC 2.1.2.1). Catalysed by glycine hydroxymethyltransferase: SAA6159_02027.
- Hydroxypyruvate <=> D-Glycerate. D-Glycerate + NAD+ <=> Hydroxypyruvate + NADH + H+ (R01388, EC 1.1.1.26). Catalysed by glyoxylate reductase: SAA6159_00789.
- Glycine <=> Ammonia. Glycine + Tetrahydrofolate + NAD+ <=> 5,10-Methylenetetrahydrofolate + Ammonia + CO2 + NADH + H+ (R01221, EC 1.4.1.27). Catalysed by glycine cleavage system P protein (glycine dehydrogenase) subunit 1: gcvPA (SAA6159_01471); glycine cleavage system P protein (glycine dehydrogenase) subunit 2: gcvPB (SAA6159_01470); dihydrolipoyl dehydrogenase: lpdA (SAA6159_00952), lpdA (SAA6159_01454); glycine cleavage system T protein (aminomethyltransferase): gcvT (SAA6159_01472); glycine cleavage system H protein: gcvH (SAA6159_00764).
- 2-Methoxy-6-all-trans-polyprenyl-1,4-benzoquinol <=> 5-Methoxy-2-methyl-3-(all-trans-polyprenyl)benzene-1,4-diol. S-Adenosyl-L-methionine + 2-Methoxy-6-all-trans-polyprenyl-1,4-benzoquinol <=> S-Adenosyl-L-homocysteine + 5-Methoxy-2-methyl-3-(all-trans-polyprenyl)benzene-1,4-diol (R09737, EC 2.1.1.201). Catalysed by demethylmenaquinone methyltransferase / 2-methoxy-6-polyprenyl-1,4-benzoquinol methylase: SAA6159_01335.
- D-Fructose 6-phosphate <=> D-Mannose 6-phosphate. D-Mannose 6-phosphate <=> D-Fructose 6-phosphate (R00772, EC 5.3.1.8). Catalysed by mannose-6-phosphate isomerase: SAA6159_02057, manA (SAA6159_02538).
- 4-(Cytidine 5'-diphospho)-2-C-methyl-D-erythritol <=> 2-Phospho-4-(cytidine 5'-diphospho)-2-C-methyl-D-erythritol. 4-(Cytidine 5'-diphospho)-2-C-methyl-D-erythritol + ATP <=> 2-Phospho-4-(cytidine 5'-diphospho)-2-C-methyl-D-erythritol + ADP (R05634, EC 2.7.1.148). Catalysed by 4-diphosphocytidyl-2-C-methyl-D-erythritol kinase: ispE (SAA6159_00446).
- Anthraniloyl-CoA <=> 2-Methylquinolin-4-ol. Anthraniloyl-CoA + 2 Malonyl-CoA <=> 2-Methylquinolin-4-ol + 3 CO2 + 3 CoA (R12049, EC 2.3.1.-). Catalysed by acyl carrier protein: SAA6159_01085.
- Indoleglycerol phosphate <=> Indole. Indoleglycerol phosphate <=> Indole + D-Glyceraldehyde 3-phosphate (R02340, EC 4.2.1.20). Catalysed by tryptophan synthase alpha chain: trpA.
- L-Methionine <=> S-Adenosyl-L-methionine. Orthophosphate + Diphosphate + S-Adenosyl-L-methionine <=> ATP + L-Methionine + H2O (R00177, EC 2.5.1.6). Catalysed by S-adenosylmethionine synthetase: metK (SAA6159_01708).
- Acetyl-CoA + Oxaloacetate <=> Citrate. Citrate + CoA <=> Acetyl-CoA + H2O + Oxaloacetate (R00351, EC 2.3.3.1). Catalysed by citrate synthase: SAA6159_01619.
- Citrate <=> cis-Aconitate. Citrate <=> cis-Aconitate + H2O (R01325, EC 4.2.1.3). Catalysed by aconitate hydratase: acnA (SAA6159_01216).
- cis-Aconitate <=> Isocitrate. Isocitrate <=> cis-Aconitate + H2O (R01900, EC 4.2.1.3). Catalysed by aconitate hydratase: acnA.
- Fe-coproporphyrin III <=> Heme. Fe-coproporphyrin III + 2 Hydrogen peroxide <=> Heme + 2 CO2 + 4 H2O (R11522, EC 1.3.98.5). Catalysed by hydrogen peroxide-dependent heme synthase: SAA6159_00540.
- L-Arogenate <=> L-Phenylalanine. L-Arogenate <=> L-Phenylalanine + H2O + CO2 (R00691, EC 4.2.1.51). Catalysed by prephenate dehydratase: SAA6159_01847.
- trans,trans-Farnesyl diphosphate <=> di-trans,poly-cis-Undecaprenyl diphosphate. trans,trans-Farnesyl diphosphate + 8 Isopentenyl diphosphate <=> di-trans,poly-cis-Undecaprenyl diphosphate + 8 Diphosphate (R06447, EC 2.5.1.31). Catalysed by undecaprenyl diphosphate synthase: SAA6159_01115.

Name of this pathway: Biosynthesis of secondary metabolites - Staphylococcus aureus subsp. aureus JKD6159 (CA-MRSA)
KEGG pathway suj01110
Class: Pathway map
